Peptidoglycan biosynthesis in Lacticaseibacillus pantheris DSM 15945 = JCM 12539 = NBRC 106106
Subsystem of Lactobacillus pantheris DSM 15945 = JCM 12539 = NBRC 106106 (Tjmoutinho/Lactobacillus), a genome-scale metabolic model of Lacticaseibacillus pantheris DSM 15945 = JCM 12539 = NBRC 106106. It holds 7 reactions and 5 genes.
The model file names no subsystems; reactions are grouped by the subsystem or pathway that their identifiers have in BiGG, VMH, KEGG or MetaCyc, so a group may be only a fragment of its pathway.

reaction | equation | compartment | EC | gene rule | PMID
rxn02009_c: UDP-N-acetylmuramoyl-L-alanyl-D-glutamate:L-lysine gamma-ligase (ADP-forming) | ATP + L-Lysine + UDP-N-acetylmuramoyl-L-alanyl-D-glutamate ⇌ ADP + Phosphate + H+ + UDP-N-acetylmuramoyl-L-alanyl-D-glutamyl-L-lysine | cytosol | 6.3.2.7 | 1423783_._5_._peg_._2152 | -
rxn03901_c: Undecaprenyl-diphosphate phosphohydrolase | H2O + Bactoprenyl diphosphate → Phosphate + 2 H+ + Undecaprenylphosphate | cytosol | 3.6.1.27 | 1423783_._5_._peg_._1567 | -
rxn03903_c: UDPMurAc(oyl-L-Ala-D-gamma-Glu-L-Lys-D-Ala-D-Ala):undecaprenyl-phosphate phospho-N-acetylmuramoyl-pentapeptide-transferase | Undecaprenylphosphate + UDPMurAc(oyl-L-Ala-D-gamma-Glu-L-Lys-D-Ala-D-Ala) ⇌ UMP + MurAc(oyl-L-Ala-D-gamma-Glu-L-Lys-D-Ala-D-Ala)-diphospho- undecaprenol | cytosol | 2.7.8.13 | 1423783_._5_._peg_._1444 | -
rxn03904_c: UDP-N-acetylmuramoyl-L-alanyl-gamma-D-glutamyl-meso-2,6-diaminopimeloyl-D-alanyl-D-alanine:undecaprenyl-phosphate phospho-N-acetylmuramoyl-pentapeptide-transferase | Undecaprenylphosphate + UDP-N-acetylmuramoyl-L-alanyl-D-glutamyl-6-carboxy-L-lysyl-D-alanyl- D-alanine ⇌ UMP + Undecaprenyl-diphospho-N-acetylmuramoyl-L-alanyl-D-glutamyl-meso-2-6-diaminopimeloyl-D-alanyl-D-alanine | cytosol | 2.7.8.13 | 1423783_._5_._peg_._1444 | -
rxn03408_c: UDP-N-acetyl-D-glucosamine:undecaprenyl-diphospho-N-acetylmuramoyl-L-alanyl-gamma-D-glutamyl-meso-2,6-diaminopimeloyl-D-alanyl-D-alanine 4-beta-N-acetylglucosaminlytransferase | UDP-N-acetylglucosamine + Undecaprenyl-diphospho-N-acetylmuramoyl-L-alanyl-D-glutamyl-meso-2-6-diaminopimeloyl-D-alanyl-D-alanine ⇌ UDP + Undecaprenyl-diphospho-N-acetylmuramoyl--N-acetylglucosamine-L-ala-D-glu-meso-2-6-diaminopimeloyl-D-ala-D-ala | cytosol | 2.4.1.227 | 1423783_._5_._peg_._1446 | -
rxn03933_c: UDP-N-acetyl-D-glucosamine:N-acetyl-alpha-D-muramyl(oyl-L-Ala-gamma-D-Glu-L-Lys-D-Ala-D-Ala)-diphosphoundecaprenol 4-beta-N-acetylglucosaminlytransferase | UDP-N-acetylglucosamine + MurAc(oyl-L-Ala-D-gamma-Glu-L-Lys-D-Ala-D-Ala)-diphospho- undecaprenol ⇌ UDP + Undecaprenyl-diphospho-N-acetylmuramoyl-(N-acetylglucosamine)-L-alanyl-gamma-D-glutamyl-L-lysyl-D-alanyl-D-alanine | cytosol | 2.4.1.227 | 1423783_._5_._peg_._1446 | -
rxn03407_c: Undecaprenyl-diphospho-N-acetylmuramoyl-(N-acetylglucosamine)-L-alanyl-gamma-D-glutamyl-L-lysyl-D-alanyl-D-alanine:ammonia ligase (ADP-forming) | ATP + NH3 + Undecaprenyl-diphospho-N-acetylmuramoyl-(N-acetylglucosamine)-L-alanyl-gamma-D-glutamyl-L-lysyl-D-alanyl-D-alanine → ADP + Phosphate + H+ + Undecaprenyl-diphospho-N-acetylmuramoyl-(N-acetylglucosamine)-L-alanyl-D-isoglutaminyl-L-lysyl-D-alanyl-D-alanine | cytosol | 6.3.5.- | 1423783_._5_._peg_._1865 | -